One subsystem of AGORA2 Staphylococcus aureus subsp aureus 091751, a genome-scale metabolic model of Staphylococcus aureus subsp aureus 091751, version 2.01: 9 reactions and 8 genes.

reaction | equation | compartment | EC | gene rule | PMID
acetyl-CoA C-acyltransferase (butanoyl-CoA) (r) | Acetyl-CoA + Butanoyl-CoA ⇌ 3-Oxohexanoyl-CoA + CoA | cytosol | 2.3.1.16 | (S091751_RS08625 or S091751_RS04680 or S091751_RS07665) or (S091751_RS04680 or S091751_RS08625) | -
acetyl-CoA C-acyltransferase (hexanoyl-CoA) (r) | Acetyl-CoA + Hexanoyl-CoA (n-C6:0CoA) ⇌ 3-Oxooctanoyl-CoA + CoA | cytosol | 2.3.1.16 | S091751_RS04680 or S091751_RS08625 or S091751_RS07665 | -
acetyl-CoA C-acyltransferase (octanoyl-CoA) (r) | Acetyl-CoA + Octanoyl-CoA (n-C8:0CoA) ⇌ 3-Oxodecanoyl-CoA + CoA | cytosol | 2.3.1.16 | S091751_RS08625 or S091751_RS04680 or S091751_RS07665 | -
acetyl-CoA C-acyltransferase (decanoyl-CoA) (r) | Acetyl-CoA + Decanoyl-CoA (n-C10:0CoA) ⇌ 3-Oxododecanoyl-CoA + CoA | cytosol | 2.3.1.16 | S091751_RS08625 or S091751_RS04680 or S091751_RS07665 | -
acetyl-CoA C-acyltransferase (dodecanoyl-CoA) (r) | Acetyl-CoA + Dodecanoyl-CoA (n-C12:0CoA) ⇌ 3-Oxotetradecanoyl-CoA + CoA | cytosol | 2.3.1.16 | S091751_RS07665 or S091751_RS08625 or S091751_RS04680 | -
acetyl-CoA C-acyltransferase (tetradecanoyl-CoA) (r) | Acetyl-CoA + Tetradecanoyl-CoA (n-C14:0CoA) ⇌ 3-oxopalmitoyl-CoA(4-) + CoA | cytosol | 2.3.1.16 | S091751_RS07665 or S091751_RS04680 or S091751_RS08625 | -
Acetyl Coenzyme A Carboxylase | Acetyl-CoA + ATP + Bicarbonate → ADP + H+ + Malonyl-CoA + phosphate | cytosol | 6.4.1.2 | S091751_RS11520 or S091751_RS11515 | -
Malonyl Coenzyme A-Acp Transacylase | acyl carrier protein + Malonyl-CoA ⇌ CoA + Malonyl-[acyl-carrier protein] | cytosol | 2.3.1.85 | S091751_RS10395 | -
Acetyl Coenzyme A Acp Transacylase | acyl carrier protein + Acetyl-CoA ⇌ Acetyl-ACP + CoA | cytosol | 2.3.1.38 | S091751_RS10190 and S091751_RS10195 | -

Subsystem: Fatty acid oxidation